galactolipid synthesis, prokaryotic pathway in an organism or community that the file does not name
Subsystem of Model Exported from COBRA Toolbox (emilpaulitz/PCM), a genome-scale metabolic model of an organism or community that the file does not name. It holds 37 reactions and 4 genes.

1. monogalactosyldiacylglycerol synthase, EC 2.4.1.46
   UDP-alpha-D-galactose [chloroplast] + [GL0201] DG(16:0/16:0) [chloroplastMembrane] + 0.447296 prot_standard [chloroplast] → Uridine diphosphate [chloroplast] + H+, proton [chloroplast] + [GL0501] MGDG(16:0/16:0) [chloroplastMembrane]

2. palmitoyl-(glycerolipid) 7-desaturase, EC 1.14.19.42
   O2, oxygen [chloroplast] + 2 H+, proton [chloroplast] + 2 Reduced ferredoxin [chloroplast] + [GL0501] MGDG(16:0/16:0) [chloroplastMembrane] + 58.6095 prot_G00709 [chloroplast] → 2 H2O, water [chloroplast] + 2 Oxidized ferredoxin [chloroplast] + [GL0501] MGDG(16:0/16:1(7Z)) [chloroplastMembrane]
   Genes: ATws_4_3G24990

3. palmitoyl-(glycerolipid) 7-desaturase, EC 1.14.19.42
   O2, oxygen [chloroplast] + 2 H+, proton [chloroplast] + 2 Reduced ferredoxin [chloroplast] + [GL0501] MGDG(16:0/16:1(7Z)) [chloroplastMembrane] + 58.6095 prot_G00709 [chloroplast] → 2 H2O, water [chloroplast] + 2 Oxidized ferredoxin [chloroplast] + [GL0501] MGDG(16:1(7Z)/16:1(7Z)) [chloroplastMembrane]
   Genes: ATws_4_3G24990

4. omega-6 fatty acid desaturase, chloroplastic, EC 1.14.19.23
   O2, oxygen [chloroplast] + 2 H+, proton [chloroplast] + 2 Reduced ferredoxin [chloroplast] + [GL0501] MGDG(16:1(7Z)/16:1(7Z)) [chloroplastMembrane] + 91.6688 prot_G01071 [chloroplast] → 2 H2O, water [chloroplast] + 2 Oxidized ferredoxin [chloroplast] + [GL0501] MGDG(16:1(7Z)/16:2(7Z,10Z)) [chloroplastMembrane]
   Genes: ATws_4_4G38240

5. omega-6 fatty acid desaturase, chloroplastic, EC 1.14.19.23
   O2, oxygen [chloroplast] + 2 H+, proton [chloroplast] + 2 Reduced ferredoxin [chloroplast] + [GL0501] MGDG(16:1(7Z)/16:2(7Z,10Z)) [chloroplastMembrane] + 91.6688 prot_G01071 [chloroplast] → 2 H2O, water [chloroplast] + 2 Oxidized ferredoxin [chloroplast] + [GL0501] MGDG(16:2(7Z,10Z)/16:2(7Z,10Z)) [chloroplastMembrane]
   Genes: ATws_4_4G38240

6. sn-2 acyl-lipid omega-3 desaturase, chloroplastic, EC 1.14.19.35
   O2, oxygen [chloroplast] + 2 H+, proton [chloroplast] + 2 Reduced ferredoxin [chloroplast] + [GL0501] MGDG(16:2(7Z,10Z)/16:2(7Z,10Z)) [chloroplastMembrane] + 70.4346 prot_G00785 [chloroplast] → 2 H2O, water [chloroplast] + 2 Oxidized ferredoxin [chloroplast] + [GL0501] MGDG(16:2(7Z,10Z)/16:3(7Z,10Z,13Z)) [chloroplastMembrane]
   Genes: ATws_4_3G20040

7. sn-2 acyl-lipid omega-3 desaturase, chloroplastic, EC 1.14.19.35
   O2, oxygen [chloroplast] + 2 H+, proton [chloroplast] + 2 Reduced ferredoxin [chloroplast] + [GL0501] MGDG(16:2(7Z,10Z)/16:2(7Z,10Z)) [chloroplastMembrane] + 69.0637 prot_G01236 [chloroplast] → 2 H2O, water [chloroplast] + 2 Oxidized ferredoxin [chloroplast] + [GL0501] MGDG(16:2(7Z,10Z)/16:3(7Z,10Z,13Z)) [chloroplastMembrane]
   Genes: ATws_4_5G14330

8. omega-6 fatty acid desaturase, chloroplastic, EC 1.14.19.23
   O2, oxygen [chloroplast] + 2 H+, proton [chloroplast] + 2 Reduced ferredoxin [chloroplast] + [GL0501] MGDG(16:0/16:1(7Z)) [chloroplastMembrane] + 91.6688 prot_G01071 [chloroplast] → 2 H2O, water [chloroplast] + 2 Oxidized ferredoxin [chloroplast] + [GL0501] MGDG(16:0/16:2(7Z,10Z)) [chloroplastMembrane]
   Genes: ATws_4_4G38240

9. sn-2 acyl-lipid omega-3 desaturase, chloroplastic, EC 1.14.19.35
   O2, oxygen [chloroplast] + 2 H+, proton [chloroplast] + 2 Reduced ferredoxin [chloroplast] + [GL0501] MGDG(16:0/16:2(7Z,10Z)) [chloroplastMembrane] + 70.4346 prot_G00785 [chloroplast] → 2 H2O, water [chloroplast] + 2 Oxidized ferredoxin [chloroplast] + [GL0501] MGDG(16:0/16:3(7Z,10Z,13Z)) [chloroplastMembrane]
   Genes: ATws_4_3G20040

10. sn-2 acyl-lipid omega-3 desaturase, chloroplastic, EC 1.14.19.35
   O2, oxygen [chloroplast] + 2 H+, proton [chloroplast] + 2 Reduced ferredoxin [chloroplast] + [GL0501] MGDG(16:0/16:2(7Z,10Z)) [chloroplastMembrane] + 69.0637 prot_G01236 [chloroplast] → 2 H2O, water [chloroplast] + 2 Oxidized ferredoxin [chloroplast] + [GL0501] MGDG(16:0/16:3(7Z,10Z,13Z)) [chloroplastMembrane]
   Genes: ATws_4_5G14330

11. palmitoyl-(glycerolipid) 7-desaturase, EC 1.14.19.42
   O2, oxygen [chloroplast] + 2 H+, proton [chloroplast] + 2 Reduced ferredoxin [chloroplast] + [GL0501] MGDG(18:1(9Z)/16:0), prokaryotic [chloroplastMembrane] + 58.6095 prot_G00709 [chloroplast] → 2 H2O, water [chloroplast] + 2 Oxidized ferredoxin [chloroplast] + [GL0501] MGDG(18:1(9Z)/16:1(7Z)), prokaryotic [chloroplastMembrane]
   Genes: ATws_4_3G24990

12. omega-6 fatty acid desaturase, chloroplastic, EC 1.14.19.23
   O2, oxygen [chloroplast] + 2 H+, proton [chloroplast] + 2 Reduced ferredoxin [chloroplast] + [GL0501] MGDG(18:1(9Z)/16:1(7Z)), prokaryotic [chloroplastMembrane] + 91.6688 prot_G01071 [chloroplast] → 2 H2O, water [chloroplast] + 2 Oxidized ferredoxin [chloroplast] + [GL0501] MGDG(18:2(9Z,12Z)/16:1(7Z)), prokaryotic [chloroplastMembrane]
   Genes: ATws_4_4G38240

13. omega-6 fatty acid desaturase, chloroplastic, EC 1.14.19.23
   O2, oxygen [chloroplast] + 2 H+, proton [chloroplast] + 2 Reduced ferredoxin [chloroplast] + [GL0501] MGDG(18:2(9Z,12Z)/16:1(7Z)), prokaryotic [chloroplastMembrane] + 91.6688 prot_G01071 [chloroplast] → 2 H2O, water [chloroplast] + 2 Oxidized ferredoxin [chloroplast] + [GL0501] MGDG(18:2(9Z,12Z)/16:2(7Z,10Z)), prokaryotic [chloroplastMembrane]
   Genes: ATws_4_4G38240

14. sn-2 acyl-lipid omega-3 desaturase, chloroplastic, EC 1.14.19.35
   O2, oxygen [chloroplast] + 2 H+, proton [chloroplast] + 2 Reduced ferredoxin [chloroplast] + [GL0501] MGDG(18:2(9Z,12Z)/16:2(7Z,10Z)), prokaryotic [chloroplastMembrane] + 70.4346 prot_G00785 [chloroplast] → 2 H2O, water [chloroplast] + 2 Oxidized ferredoxin [chloroplast] + [GL0501] MGDG(18:2(9Z,12Z)/16:3(7Z,10Z,13Z)), prokaryotic [chloroplastMembrane]
   Genes: ATws_4_3G20040

15. sn-2 acyl-lipid omega-3 desaturase, chloroplastic, EC 1.14.19.35
   O2, oxygen [chloroplast] + 2 H+, proton [chloroplast] + 2 Reduced ferredoxin [chloroplast] + [GL0501] MGDG(18:2(9Z,12Z)/16:3(7Z,10Z,13Z)), prokaryotic [chloroplastMembrane] + 70.4346 prot_G00785 [chloroplast] → 2 H2O, water [chloroplast] + 2 Oxidized ferredoxin [chloroplast] + [GL0501] MGDG(18:3(9Z,12Z,15Z)/16:3(7Z,10Z,13Z)), prokaryotic [chloroplastMembrane]
   Genes: ATws_4_3G20040

16. sn-2 acyl-lipid omega-3 desaturase, chloroplastic, EC 1.14.19.35
   O2, oxygen [chloroplast] + 2 H+, proton [chloroplast] + 2 Reduced ferredoxin [chloroplast] + [GL0501] MGDG(18:2(9Z,12Z)/16:3(7Z,10Z,13Z)), prokaryotic [chloroplastMembrane] + 69.0637 prot_G01236 [chloroplast] → 2 H2O, water [chloroplast] + 2 Oxidized ferredoxin [chloroplast] + [GL0501] MGDG(18:3(9Z,12Z,15Z)/16:3(7Z,10Z,13Z)), prokaryotic [chloroplastMembrane]
   Genes: ATws_4_5G14330

17. sn-2 acyl-lipid omega-3 desaturase, chloroplastic, EC 1.14.19.35
   O2, oxygen [chloroplast] + 2 H+, proton [chloroplast] + 2 Reduced ferredoxin [chloroplast] + [GL0501] MGDG(18:2(9Z,12Z)/16:2(7Z,10Z)), prokaryotic [chloroplastMembrane] + 69.0637 prot_G01236 [chloroplast] → 2 H2O, water [chloroplast] + 2 Oxidized ferredoxin [chloroplast] + [GL0501] MGDG(18:2(9Z,12Z)/16:3(7Z,10Z,13Z)), prokaryotic [chloroplastMembrane]
   Genes: ATws_4_5G14330

18. sn-2 acyl-lipid omega-3 desaturase, chloroplastic, EC 1.14.19.35
   O2, oxygen [chloroplast] + 2 H+, proton [chloroplast] + 2 Reduced ferredoxin [chloroplast] + [GL0501] MGDG(18:2(9Z,12Z)/16:2(7Z,10Z)), prokaryotic [chloroplastMembrane] + 70.4346 prot_G00785 [chloroplast] → 2 H2O, water [chloroplast] + 2 Oxidized ferredoxin [chloroplast] + [GL0501] MGDG(18:3(9Z,12Z,15Z)/16:2(7Z,10Z)), prokaryotic [chloroplastMembrane]
   Genes: ATws_4_3G20040

19. sn-2 acyl-lipid omega-3 desaturase, chloroplastic, EC 1.14.19.35
   O2, oxygen [chloroplast] + 2 H+, proton [chloroplast] + 2 Reduced ferredoxin [chloroplast] + [GL0501] MGDG(18:3(9Z,12Z,15Z)/16:2(7Z,10Z)), prokaryotic [chloroplastMembrane] + 70.4346 prot_G00785 [chloroplast] → 2 H2O, water [chloroplast] + 2 Oxidized ferredoxin [chloroplast] + [GL0501] MGDG(18:3(9Z,12Z,15Z)/16:3(7Z,10Z,13Z)), prokaryotic [chloroplastMembrane]
   Genes: ATws_4_3G20040

20. sn-2 acyl-lipid omega-3 desaturase, chloroplastic, EC 1.14.19.35
   O2, oxygen [chloroplast] + 2 H+, proton [chloroplast] + 2 Reduced ferredoxin [chloroplast] + [GL0501] MGDG(18:3(9Z,12Z,15Z)/16:2(7Z,10Z)), prokaryotic [chloroplastMembrane] + 69.0637 prot_G01236 [chloroplast] → 2 H2O, water [chloroplast] + 2 Oxidized ferredoxin [chloroplast] + [GL0501] MGDG(18:3(9Z,12Z,15Z)/16:3(7Z,10Z,13Z)), prokaryotic [chloroplastMembrane]
   Genes: ATws_4_5G14330

21. sn-2 acyl-lipid omega-3 desaturase, chloroplastic, EC 1.14.19.35
   O2, oxygen [chloroplast] + 2 H+, proton [chloroplast] + 2 Reduced ferredoxin [chloroplast] + [GL0501] MGDG(18:2(9Z,12Z)/16:2(7Z,10Z)), prokaryotic [chloroplastMembrane] + 69.0637 prot_G01236 [chloroplast] → 2 H2O, water [chloroplast] + 2 Oxidized ferredoxin [chloroplast] + [GL0501] MGDG(18:3(9Z,12Z,15Z)/16:2(7Z,10Z)), prokaryotic [chloroplastMembrane]
   Genes: ATws_4_5G14330

22. omega-6 fatty acid desaturase, chloroplastic, EC 1.14.19.23
   O2, oxygen [chloroplast] + 2 H+, proton [chloroplast] + 2 Reduced ferredoxin [chloroplast] + [GL0501] MGDG(18:1(9Z)/16:1(7Z)), prokaryotic [chloroplastMembrane] + 91.6688 prot_G01071 [chloroplast] → 2 H2O, water [chloroplast] + 2 Oxidized ferredoxin [chloroplast] + [GL0501] MGDG(18:1(9Z)/16:2(7Z,10Z)), prokaryotic [chloroplastMembrane]
   Genes: ATws_4_4G38240

23. omega-6 fatty acid desaturase, chloroplastic, EC 1.14.19.23
   O2, oxygen [chloroplast] + 2 H+, proton [chloroplast] + 2 Reduced ferredoxin [chloroplast] + [GL0501] MGDG(18:1(9Z)/16:2(7Z,10Z)), prokaryotic [chloroplastMembrane] + 91.6688 prot_G01071 [chloroplast] → 2 H2O, water [chloroplast] + 2 Oxidized ferredoxin [chloroplast] + [GL0501] MGDG(18:2(9Z,12Z)/16:2(7Z,10Z)), prokaryotic [chloroplastMembrane]
   Genes: ATws_4_4G38240

24. omega-6 fatty acid desaturase, chloroplastic, EC 1.14.19.23
   O2, oxygen [chloroplast] + 2 H+, proton [chloroplast] + 2 Reduced ferredoxin [chloroplast] + [GL0501] DGDG(18:1(9Z)/16:0), prokaryotic [chloroplastMembrane] + 91.6688 prot_G01071 [chloroplast] → 2 H2O, water [chloroplast] + 2 Oxidized ferredoxin [chloroplast] + [GL0501] DGDG(18:2(9Z,12Z)/16:0), prokaryotic [chloroplastMembrane]
   Genes: ATws_4_4G38240

25. sn-2 acyl-lipid omega-3 desaturase, chloroplastic, EC 1.14.19.35
   O2, oxygen [chloroplast] + 2 H+, proton [chloroplast] + 2 Reduced ferredoxin [chloroplast] + [GL0501] DGDG(18:2(9Z,12Z)/16:0), prokaryotic [chloroplastMembrane] + 70.4346 prot_G00785 [chloroplast] → 2 H2O, water [chloroplast] + 2 Oxidized ferredoxin [chloroplast] + [GL0501] DGDG(18:3(9Z,12Z,15Z)/16:0), prokaryotic [chloroplastMembrane]
   Genes: ATws_4_3G20040

26. sn-2 acyl-lipid omega-3 desaturase, chloroplastic, EC 1.14.19.35
   O2, oxygen [chloroplast] + 2 H+, proton [chloroplast] + 2 Reduced ferredoxin [chloroplast] + [GL0501] DGDG(18:2(9Z,12Z)/16:0), prokaryotic [chloroplastMembrane] + 69.0637 prot_G01236 [chloroplast] → 2 H2O, water [chloroplast] + 2 Oxidized ferredoxin [chloroplast] + [GL0501] DGDG(18:3(9Z,12Z,15Z)/16:0), prokaryotic [chloroplastMembrane]
   Genes: ATws_4_5G14330

27. omega-6 fatty acid desaturase, chloroplastic, EC 1.14.19.23
   O2, oxygen [chloroplast] + 2 H+, proton [chloroplast] + 2 Reduced ferredoxin [chloroplast] + [GL0501] DGDG(18:1(9Z)/16:2(7Z,10Z)), prokaryotic [chloroplastMembrane] + 91.6688 prot_G01071 [chloroplast] → 2 H2O, water [chloroplast] + 2 Oxidized ferredoxin [chloroplast] + [GL0501] DGDG(18:2(9Z,12Z)/16:2(7Z,10Z)), prokaryotic [chloroplastMembrane]
   Genes: ATws_4_4G38240

28. sn-2 acyl-lipid omega-3 desaturase, chloroplastic, EC 1.14.19.35
   O2, oxygen [chloroplast] + 2 H+, proton [chloroplast] + 2 Reduced ferredoxin [chloroplast] + [GL0501] DGDG(18:2(9Z,12Z)/16:2(7Z,10Z)), prokaryotic [chloroplastMembrane] + 70.4346 prot_G00785 [chloroplast] → 2 H2O, water [chloroplast] + 2 Oxidized ferredoxin [chloroplast] + [GL0501] DGDG(18:3(9Z,12Z,15Z)/16:2(7Z,10Z)), prokaryotic [chloroplastMembrane]
   Genes: ATws_4_3G20040

29. sn-2 acyl-lipid omega-3 desaturase, chloroplastic, EC 1.14.19.35
   O2, oxygen [chloroplast] + 2 H+, proton [chloroplast] + 2 Reduced ferredoxin [chloroplast] + [GL0501] DGDG(18:2(9Z,12Z)/16:2(7Z,10Z)), prokaryotic [chloroplastMembrane] + 69.0637 prot_G01236 [chloroplast] → 2 H2O, water [chloroplast] + 2 Oxidized ferredoxin [chloroplast] + [GL0501] DGDG(18:3(9Z,12Z,15Z)/16:2(7Z,10Z)), prokaryotic [chloroplastMembrane]
   Genes: ATws_4_5G14330

30. omega-6 fatty acid desaturase, chloroplastic, EC 1.14.19.23
   O2, oxygen [chloroplast] + 2 H+, proton [chloroplast] + 2 Reduced ferredoxin [chloroplast] + [GL0501] DGDG(16:1(7Z)/16:1(7Z)) [chloroplastMembrane] + 91.6688 prot_G01071 [chloroplast] → 2 H2O, water [chloroplast] + 2 Oxidized ferredoxin [chloroplast] + [GL0501] DGDG(16:1(7Z)_16:2(7Z,10Z)) [chloroplastMembrane]
   Genes: ATws_4_4G38240

31. omega-6 fatty acid desaturase, chloroplastic, EC 1.14.19.23
   O2, oxygen [chloroplast] + 2 H+, proton [chloroplast] + 2 Reduced ferredoxin [chloroplast] + [GL0501] DGDG(16:1(7Z)_16:2(7Z,10Z)) [chloroplastMembrane] + 91.6688 prot_G01071 [chloroplast] → 2 H2O, water [chloroplast] + 2 Oxidized ferredoxin [chloroplast] + [GL0501] DGDG(16:2(7Z,10Z)/16:2(7Z,10Z)) [chloroplastMembrane]
   Genes: ATws_4_4G38240

32. sn-2 acyl-lipid omega-3 desaturase, chloroplastic, EC 1.14.19.35
   O2, oxygen [chloroplast] + 2 H+, proton [chloroplast] + 2 Reduced ferredoxin [chloroplast] + [GL0501] DGDG(16:2(7Z,10Z)/16:2(7Z,10Z)) [chloroplastMembrane] + 70.4346 prot_G00785 [chloroplast] → 2 H2O, water [chloroplast] + 2 Oxidized ferredoxin [chloroplast] + [GL0501] DGDG(16:2(7Z,10Z)/16:3(7Z,10Z,13Z)) [chloroplastMembrane]
   Genes: ATws_4_3G20040

33. sn-2 acyl-lipid omega-3 desaturase, chloroplastic, EC 1.14.19.35
   O2, oxygen [chloroplast] + 2 H+, proton [chloroplast] + 2 Reduced ferredoxin [chloroplast] + [GL0501] DGDG(16:2(7Z,10Z)/16:2(7Z,10Z)) [chloroplastMembrane] + 69.0637 prot_G01236 [chloroplast] → 2 H2O, water [chloroplast] + 2 Oxidized ferredoxin [chloroplast] + [GL0501] DGDG(16:2(7Z,10Z)/16:3(7Z,10Z,13Z)) [chloroplastMembrane]
   Genes: ATws_4_5G14330

34. sn-2 acyl-lipid omega-3 desaturase, chloroplastic, EC 1.14.19.35
   O2, oxygen [chloroplast] + 2 H+, proton [chloroplast] + 2 Reduced ferredoxin [chloroplast] + [GL0501] DGDG(18:2(9Z,12Z)/16:3(7Z,10Z,13Z)), prokaryotic [chloroplastMembrane] + 70.4346 prot_G00785 [chloroplast] → 2 H2O, water [chloroplast] + 2 Oxidized ferredoxin [chloroplast] + [GL0501] DGDG(18:3(9Z,12Z,15Z)/16:3(7Z,10Z,13Z)), prokaryotic [chloroplastMembrane]
   Genes: ATws_4_3G20040

35. sn-2 acyl-lipid omega-3 desaturase, chloroplastic, EC 1.14.19.35
   O2, oxygen [chloroplast] + 2 H+, proton [chloroplast] + 2 Reduced ferredoxin [chloroplast] + [GL0501] DGDG(18:2(9Z,12Z)/16:3(7Z,10Z,13Z)), prokaryotic [chloroplastMembrane] + 69.0637 prot_G01236 [chloroplast] → 2 H2O, water [chloroplast] + 2 Oxidized ferredoxin [chloroplast] + [GL0501] DGDG(18:3(9Z,12Z,15Z)/16:3(7Z,10Z,13Z)), prokaryotic [chloroplastMembrane]
   Genes: ATws_4_5G14330

36. digalactosyldiacylglycerol synthase, EC 2.4.1.241
   UDP-alpha-D-galactose [chloroplast] + [GL0501] MGDG(16:0/16:0) [chloroplastMembrane] + 0.447296 prot_standard [chloroplast] → Uridine diphosphate [chloroplast] + H+, proton [chloroplast] + [GL0501] DGDG(16:0/16:0) [chloroplastMembrane]

37. monogalactosyldiacylglycerol synthase, EC 2.4.1.46
   UDP-alpha-D-galactose [chloroplast] + [GL0201] DG(18:1(9Z)/16:0), prokaryotic [chloroplastMembrane] + 0.447296 prot_standard [chloroplast] → Uridine diphosphate [chloroplast] + H+, proton [chloroplast] + [GL0501] MGDG(18:1(9Z)/16:0), prokaryotic [chloroplastMembrane]